One subsystem of Lactobacillus agilis DSM 20509 (Tjmoutinho/Lactobacillus), a genome-scale metabolic model of Ligilactobacillus agilis DSM 20509: 12 reactions and 12 genes.
The model file names no subsystems; reactions are grouped by the subsystem or pathway that their identifiers have in BiGG, VMH, KEGG or MetaCyc, so a group may be only a fragment of its pathway.

reaction | equation | compartment | EC | gene rule | PMID
Methylthioadenosine methylthioribohydrolase | H2O + 5-Methylthioadenosine <-> Adenine + 5-Methylthio-D-ribose | cytosol | 3.2.2.16, 3.2.2.9 | 1423718_._3_._peg_._1675 and 1423718_._3_._peg_._1675 | -
S-Adenosyl-L-homocysteine homocysteinylribohydrolase | H2O + S-Adenosyl-homocysteine <-> Adenine + S-Ribosylhomocysteine | cytosol | 3.2.2.9 | 1423718_._3_._peg_._1675 and 1423718_._3_._peg_._1675 | -
Acetyl-CoA:L-homoserine O-acetyltransferase | Acetyl-CoA + L-Homoserine -> CoA + O-Acetyl-L-homoserine | cytosol | 2.3.1.31 | 1423718_._3_._peg_._763 | -
O-acetyl-L-homoserine acetate-lyase (L-homocysteine forming) | H2S2O3 + O-Acetyl-L-homoserine + trdrd -> Acetate + H+ + Sulfite + Homocysteine + trdox | cytosol | - | 1423718_._3_._peg_._204 | -
S-Adenosyl-L-methionine:L-homocysteine S-methyltransferase | S-Adenosyl-L-methionine + Homocysteine <-> S-Adenosyl-homocysteine + L-Methionine + H+ | cytosol | 2.1.1.10 | 1423718_._3_._peg_._814 | -
ATP:L-methionine S-adenosyltransferase | H2O + ATP + L-Methionine -> Phosphate + PPi + S-Adenosyl-L-methionine + H+ | cytosol | 2.5.1.6 | 1423718_._3_._peg_._694 or 1423718_._3_._peg_._872 | -
O-acetyl-L-homoserine:hydrogen sulfide S-(3-amino-3-carboxypropyl)transferase | H2S + O-Acetyl-L-homoserine -> Acetate + Homocysteine | cytosol | 2.5.1.49, 4.2.99.10 | 1423718_._3_._peg_._204 | -
3-Mercaptolactate:NAD+ oxidoreductase | NAD + 3-Mercaptolactate <-> NADH + H+ + Mercaptopyruvate | cytosol | 1.1.1.27 | 1423718_._3_._peg_._1505 or 1423718_._3_._peg_._796 | -
Succinyl-CoA:L-homoserine O-succinyltransferase | Succinyl-CoA + L-Homoserine -> CoA + O-Succinyl-L-homoserine | cytosol | 2.3.1.46 | 1423718_._3_._peg_._1904 or 1423718_._3_._peg_._205 | -
O4-succinyl-L-homoserine:hydrogen sulfide S-(3-amino-3-carboxypropyl)transferase | H2S + O-Succinyl-L-homoserine -> Succinate + Homocysteine | cytosol | 2.5.1.-, 2.5.1.48 | 1423718_._3_._peg_._204 | -
O3-acetyl-L-serine:hydrogen-sulfide 2-amino-2-carboxyethyltransferase | H2S + O-Acetyl-L-serine -> Acetate + L-Cysteine | cytosol | 2.5.1.47, 2.5.1.65 | 1423718_._3_._peg_._1903 | -
L-Cysteine hydrogen-sulfide-lyase (deaminating; pyruvate-forming) | H2O + L-Cysteine -> NH3 + Pyruvate + H+ + H2S | cytosol | 4.1.99.1, 4.4.1.1, 4.4.1.28 | 1423718_._3_._peg_._1423 | -

Subsystem: Cysteine and methionine metabolism